One subsystem of EMBL GEMs Proteus mirabilis HI4320, a genome-scale metabolic model of Proteus mirabilis HI4320: 233 reactions and 116 genes (part 1 of 2).
The model file names no subsystems; reactions are grouped by the subsystem or pathway that their identifiers have in BiGG, VMH, KEGG or MetaCyc, so a group may be only a fragment of its pathway.

reaction | equation | compartment | EC | gene rule | PMID
1,2 diacylglycerol transport via flipping (periplasm to cytoplasm, n-C16:1) | 1,2-Diacyl-sn-glycerol (dihexadec-9-enoyl, n-C16:1) [periplasm] -> 1,2-Diacyl-sn-glycerol (dihexadec-9-enoyl, n-C16:1) [cytosol] | several | - | - | -
1,2 diacylglycerol transport via flipping (periplasm to cytoplasm, n-C18:1) | 1,2-Diacyl-sn-glycerol (dioctadec-11-enoyl, n-C18:1) [periplasm] -> 1,2-Diacyl-sn-glycerol (dioctadec-11-enoyl, n-C18:1) [cytosol] | several | - | - | -
(R)-Propane-1,2-diol facilitated transport (periplasm) | (R)-Propane-1,2-diol [periplasm] <-> (R)-Propane-1,2-diol [cytosol] | several | - | - | -
(S)-Propane-1,2-diol facilitated transport (periplasm) | (S)-Propane-1,2-diol [periplasm] <-> (S)-Propane-1,2-diol [cytosol] | several | - | - | -
2-Acyl-sn-glycero-3-phosphatidate (n-C12:0) transporter via facilitated diffusion (periplasm) | 2-dodecanoyl-sn-glycerol 3-phosphate [periplasm] -> 2-dodecanoyl-sn-glycerol 3-phosphate [cytosol] | several | - | lplT [WP_012367571_1] | -
2-Acyl-sn-glycero-3-phosphatidate (n-C14:0) transporter via facilitated diffusion (periplasm) | 2-tetradecanoyl-sn-glycerol 3-phosphate [periplasm] -> 2-tetradecanoyl-sn-glycerol 3-phosphate [cytosol] | several | - | lplT [WP_012367571_1] | -
2-Acyl-sn-glycero-3-phosphatidate (n-C14:1) transporter via facilitated diffusion (periplasm) | 2-tetradec-7-enoyl-sn-glycerol 3-phosphate [periplasm] -> 2-tetradec-7-enoyl-sn-glycerol 3-phosphate [cytosol] | several | - | lplT [WP_012367571_1] | -
2-Acyl-sn-glycero-3-phosphatidate (n-C16:0) transporter via facilitated diffusion (periplasm) | 2-hexadecanoyl-sn-glycerol 3-phosphate [periplasm] -> 2-hexadecanoyl-sn-glycerol 3-phosphate [cytosol] | several | - | lplT [WP_012367571_1] | -
2-Acyl-sn-glycero-3-phosphatidate (n-C16:1) transporter via facilitated diffusion (periplasm) | 2-hexadec-9-enoyl-sn-glycerol 3-phosphate [periplasm] -> 2-hexadec-9-enoyl-sn-glycerol 3-phosphate [cytosol] | several | - | lplT [WP_012367571_1] | -
2-Acyl-sn-glycero-3-phosphatidate (n-C18:0) transporter via facilitated diffusion (periplasm) | 2-octadecanoyl-sn-glycerol 3-phosphate [periplasm] -> 2-octadecanoyl-sn-glycerol 3-phosphate [cytosol] | several | - | lplT [WP_012367571_1] | -
2-Acyl-sn-glycero-3-phosphatidate (n-C18:1) transporter via facilitated diffusion (periplasm) | 2-octadec-11-enoyl-sn-glycerol 3-phosphate [periplasm] -> 2-octadec-11-enoyl-sn-glycerol 3-phosphate [cytosol] | several | - | lplT [WP_012367571_1] | -
2-Acyl-sn-glycero-3-phosphoethanolamine (n-C12:0) transporter via facilitated diffusion (periplasm) | 2-Acyl-sn-glycero-3-phosphoethanolamine (n-C12:0) [periplasm] -> 2-Acyl-sn-glycero-3-phosphoethanolamine (n-C12:0) [cytosol] | several | - | lplT [WP_012367571_1] | -
2-Acyl-sn-glycero-3-phosphoethanolamine (n-C14:0) transporter via facilitated diffusion (periplasm) | 2-Acyl-sn-glycero-3-phosphoethanolamine (n-C14:0) [periplasm] -> 2-Acyl-sn-glycero-3-phosphoethanolamine (n-C14:0) [cytosol] | several | - | lplT [WP_012367571_1] | -
2-Acyl-sn-glycero-3-phosphoethanolamine (n-C14:1) transporter via facilitated diffusion (periplasm) | 2-Acyl-sn-glycero-3-phosphoethanolamine (n-C14:1) [periplasm] -> 2-Acyl-sn-glycero-3-phosphoethanolamine (n-C14:1) [cytosol] | several | - | lplT [WP_012367571_1] | -
2-Acyl-sn-glycero-3-phosphoethanolamine (n-C16:0) transporter via facilitated diffusion (periplasm) | 2-Acyl-sn-glycero-3-phosphoethanolamine (n-C16:0) [periplasm] -> 2-Acyl-sn-glycero-3-phosphoethanolamine (n-C16:0) [cytosol] | several | - | lplT [WP_012367571_1] | -
2-Acyl-sn-glycero-3-phosphoethanolamine (n-C16:1) transporter via facilitated diffusion (periplasm) | 2-Acyl-sn-glycero-3-phosphoethanolamine (n-C16:1) [periplasm] -> 2-Acyl-sn-glycero-3-phosphoethanolamine (n-C16:1) [cytosol] | several | - | lplT [WP_012367571_1] | -
2-Acyl-sn-glycero-3-phosphoethanolamine (n-C18:0) transporter via facilitated diffusion (periplasm) | 2-Acyl-sn-glycero-3-phosphoethanolamine (n-C18:0) [periplasm] -> 2-Acyl-sn-glycero-3-phosphoethanolamine (n-C18:0) [cytosol] | several | - | lplT [WP_012367571_1] | -
2-Acyl-sn-glycero-3-phosphoethanolamine (n-C18:1) transporter via facilitated diffusion (periplasm) | 2-Acyl-sn-glycero-3-phosphoethanolamine (n-C18:1) [periplasm] -> 2-Acyl-sn-glycero-3-phosphoethanolamine (n-C18:1) [cytosol] | several | - | lplT [WP_012367571_1] | -
2-Acyl-sn-glycero-3-phosphoglycerol (n-C12:0) transporter via facilitated diffusion (periplasm) | 2-Acyl-sn-glycero-3-phosphoglycerol (n-C12:0) [periplasm] -> 2-Acyl-sn-glycero-3-phosphoglycerol (n-C12:0) [cytosol] | several | - | lplT [WP_012367571_1] | -
2-Acyl-sn-glycero-3-phosphoglycerol (n-C14:0) transporter via facilitated diffusion (periplasm) | 2-Acyl-sn-glycero-3-phosphoglycerol (n-C14:0) [periplasm] -> 2-Acyl-sn-glycero-3-phosphoglycerol (n-C14:0) [cytosol] | several | - | lplT [WP_012367571_1] | -
2-Acyl-sn-glycero-3-phosphoglycerol (n-C14:1) transporter via facilitated diffusion (periplasm) | 2-Acyl-sn-glycero-3-phosphoglycerol (n-C14:1) [periplasm] -> 2-Acyl-sn-glycero-3-phosphoglycerol (n-C14:1) [cytosol] | several | - | lplT [WP_012367571_1] | -
2-Acyl-sn-glycero-3-phosphoglycerol (n-C16:0) transporter via facilitated diffusion (periplasm) | 2-Acyl-sn-glycero-3-phosphoglycerol (n-C16:0) [periplasm] -> 2-Acyl-sn-glycero-3-phosphoglycerol (n-C16:0) [cytosol] | several | - | lplT [WP_012367571_1] | -
2-Acyl-sn-glycero-3-phosphoglycerol (n-C16:1) transporter via facilitated diffusion (periplasm) | 2-Acyl-sn-glycero-3-phosphoglycerol (n-C16:1) [periplasm] -> 2-Acyl-sn-glycero-3-phosphoglycerol (n-C16:1) [cytosol] | several | - | lplT [WP_012367571_1] | -
2-Acyl-sn-glycero-3-phosphoglycerol (n-C18:0) transporter via facilitated diffusion (periplasm) | 2-Acyl-sn-glycero-3-phosphoglycerol (n-C18:0) [periplasm] -> 2-Acyl-sn-glycero-3-phosphoglycerol (n-C18:0) [cytosol] | several | - | lplT [WP_012367571_1] | -
2-Acyl-sn-glycero-3-phosphoglycerol (n-C18:1) transporter via facilitated diffusion (periplasm) | 2-Acyl-sn-glycero-3-phosphoglycerol (n-C18:1) [periplasm] -> 2-Acyl-sn-glycero-3-phosphoglycerol (n-C18:1) [cytosol] | several | - | lplT [WP_012367571_1] | -
D Glycerate 2 phosphate phosphate antiporter periplasm | Phosphate [cytosol] + D-Glycerate 2-phosphate [periplasm] -> D-Glycerate 2-phosphate [cytosol] + Phosphate [periplasm] | several | - | - | -
3,4DHBZ1t LPAREN pp RPAREN | H+ [periplasm] + 3,4-Dihydroxybenzoate [periplasm] <-> H+ [cytosol] + 3,4-Dihydroxybenzoate [cytosol] | several | - | PMI_RS06245 [WP_004251149_1] | -
3-hydroxypropionate transport via proton symport (periplasm) | 3-Hydroxypropanoate [cytosol] + H+ [cytosol] -> 3-Hydroxypropanoate [periplasm] + H+ [periplasm] | several | - | - | -
4 hydroxyphenylacetate transport in via proton symport periplasm | H+ [periplasm] + 4-Hydroxyphenylacetate [periplasm] -> H+ [cytosol] + 4-Hydroxyphenylacetate [cytosol] | several | - | fadR [WP_004243274_1] | -
4-hydroxy-L-threonine transport | H+ [periplasm] + 4-Hydroxy-L-threonine [periplasm] <-> 4-Hydroxy-L-threonine [cytosol] + H+ [cytosol] | several | - | - | -
5-Dehydro-D-gluconate transport via proton symport, reversible (periplasm) | 5-Dehydro-D-gluconate [periplasm] + H+ [periplasm] <-> 5-Dehydro-D-gluconate [cytosol] + H+ [cytosol] | several | - | dsdX [WP_004245014_1] | -
Acetaldehyde reversible transport (periplasm) | Acetaldehyde [periplasm] <-> Acetaldehyde [cytosol] | several | - | none (spontaneous) | -
N-Acetyl-D-glucosamine transport via PEP:Pyr PTS  (periplasm) | Phosphoenolpyruvate [cytosol] + N-Acetyl-D-glucosamine [periplasm] -> N-Acetyl-D-glucosamine 6-phosphate [cytosol] + Pyruvate [cytosol] | several | - | (ptsH [WP_004243798_1] and WP_004246016.1) or (ptsH [WP_004243798_1] and crr [WP_004243800_1] and ptsG [WP_004249509_1]) or (ptsH [WP_004243798_1] and ptsI [WP_004243799_1] and crr [WP_004243800_1] and ptsG [WP_004249509_1]) | -
N-acetylmuramate transport via PEP:Pyr PTS (periplasm) | Phosphoenolpyruvate [cytosol] + N-Acetylmuramate [periplasm] -> N-acetylmuramate 6-phosphate [cytosol] + Pyruvate [cytosol] | several | - | - | -
N-acetylneuraminate proton symport (periplasm) | N-Acetylneuraminate [periplasm] + H+ [periplasm] -> N-Acetylneuraminate [cytosol] + H+ [cytosol] | several | - | - | -
Cisaconitate transport periplasm | Cis-Aconitate [periplasm] -> Cis-Aconitate [cytosol] | several | - | - | -
O-Acetyl-L-serine export via facilitated transport | O-Acetyl-L-serine [cytosol] -> O-Acetyl-L-serine [periplasm] | several | - | PMI_RS13905 [WP_012368518_1] | -
Na+/Acetate symport (periplasm) | Acetate [periplasm] + Sodium [periplasm] <-> Acetate [cytosol] + Sodium [cytosol] | several | - | PMI_RS15035 [WP_004246620_1] | -
Adenine transport via proton symport (reversible) (periplasm) | Adenine [periplasm] + H+ [periplasm] <-> Adenine [cytosol] + H+ [cytosol] | several | - | PMI_RS14410 [WP_004249062_1] or PMI_RS14175 [WP_012368529_1] | -
Adenosine transport in via proton symport (periplasm) | Adenosine [periplasm] + H+ [periplasm] <-> Adenosine [cytosol] + H+ [cytosol] | several | - | PMI_RS08990 [WP_004248418_1] or PMI_RS07650 [WP_012368036_1] | -
2-oxoglutarate reversible transport via symport (periplasm) | 2-Oxoglutarate [periplasm] + H+ [periplasm] <-> 2-Oxoglutarate [cytosol] + H+ [cytosol] | several | - | - | -
D-alanyl-D-alanine (DalaDala) transport via ABC system (periplasm) | ATP [cytosol] + H2O [cytosol] + D-Alanyl-D-alanine [periplasm] -> ADP [cytosol] + D-Alanyl-D-alanine [cytosol] + H+ [cytosol] + Phosphate [cytosol] | several | - | dppB [WP_004246841_1] and dppA [WP_004249098_1] and dppC [WP_004249100_1] and dppF [WP_004249101_1] and dppD [WP_012368521_1] | -
L-alanine transport in via proton symport (periplasm) | L-Alanine [periplasm] + H+ [periplasm] -> L-Alanine [cytosol] + H+ [cytosol] | several | - | cycA [WP_004243480_1] | -
L-alanine transport in via sodium symport (periplasm) | L-Alanine [periplasm] + Sodium [periplasm] -> L-Alanine [cytosol] + Sodium [cytosol] | several | - | PMI_RS07815 [WP_004243466_1] | -
Allantoin transport in via proton symport (periplasm) | Allantoin [periplasm] + H+ [periplasm] <-> Allantoin [cytosol] + H+ [cytosol] | several | - | - | -
L-arabinose transport via proton antiport (periplasm) | L-Arabinose [cytosol] + H+ [periplasm] -> H+ [cytosol] + L-Arabinose [periplasm] | several | - | PMI_RS07345 [WP_012368019_1] | -
Arsenite efflux via ATP hydrolysis (periplasm) | Arsenite [cytosol] + ATP [cytosol] + H2O [cytosol] -> ADP [cytosol] + H+ [cytosol] + Phosphate [cytosol] + Arsenite [periplasm] | several | 3.6.3.16 | PMI_RS10600 [WP_012368266_1] | -
Arsenate reversible transport via symport (periplasm) | H+ [periplasm] + Arsenate [periplasm] <-> Arsenate [cytosol] + H+ [cytosol] | several | - | - | -
L-aspartate transport via ABC system (periplasm) | ATP [cytosol] + H2O [cytosol] + L-Aspartate [periplasm] -> ADP [cytosol] + L-Aspartate [cytosol] + H+ [cytosol] + Phosphate [cytosol] | several | 3.6.3.21 | PMI_RS02155 [WP_004246040_1] and gltK [WP_004246042_1] and PMI_RS02140 [WP_004246043_1] and PMI_RS02150 [WP_004247440_1] | -
L-asparate transport via proton symport (3 H) (periplasm) | L-Aspartate [periplasm] + 3 H+ [periplasm] -> L-Aspartate [cytosol] + 3 H+ [cytosol] | several | - | PMI_RS12595 [WP_004245722_1] or PMI_RS01890 [WP_026090474_1] | -
Beta-alanine transport in via proton symport (periplasm) | Beta-Alanine [periplasm] + H+ [periplasm] -> Beta-Alanine [cytosol] + H+ [cytosol] | several | - | cycA [WP_004243480_1] | -
Benzoate transport in via proton symport (periplasm) | H+ [periplasm] + Benzoate [periplasm] -> H+ [cytosol] + Benzoate [cytosol] | several | - | PMI_RS00795 [WP_012367491_1] | -
L-Cysteinylglycine (Cys-Gly) transport via ABC system (periplasm) | ATP [cytosol] + H2O [cytosol] + Cys-Gly [periplasm] -> ADP [cytosol] + Cys-Gly [cytosol] + H+ [cytosol] + Phosphate [cytosol] | several | - | dppB [WP_004246841_1] and dppA [WP_004249098_1] and dppC [WP_004249100_1] and dppF [WP_004249101_1] and dppD [WP_012368521_1] | -
Choline transport via proton symport (periplasm) | Choline [periplasm] + H+ [periplasm] -> Choline [cytosol] + H+ [cytosol] | several | - | betT [WP_004244946_1] or PMI_RS07075 [WP_004248207_1] | -
Chitobiose transport via PEP:Pyr PTS (periplasm) | Phosphoenolpyruvate [cytosol] + N,N'-diacetylchitobiose [periplasm] -> Diacetylchitobiose-6-phosphate [cytosol] + Pyruvate [cytosol] | several | - | ptsI [WP_004243799_1] | -
Citrate transport periplasm | Citrate [periplasm] -> Citrate [cytosol] | several | - | - | -
CO2 transporter via diffusion (periplasm) | CO2 [periplasm] <-> CO2 [cytosol] | several | - | none (spontaneous) | -
L-carnitine transport via ABC system (periplasm) | ATP [cytosol] + H2O [cytosol] + L-Carnitine [periplasm] -> ADP [cytosol] + L-Carnitine [cytosol] + H+ [cytosol] + Phosphate [cytosol] | several | - | proV [WP_004246075_1] and proX [WP_004247424_1] and proW [WP_004252252_1] | -
L-carnitine outward transport (H+ antiport) | L-Carnitine [periplasm] + H+ [periplasm] <-> L-Carnitine [cytosol] + H+ [cytosol] | several | - | proP [WP_004246398_1] or PMI_RS07710 [WP_012368038_1] | -
Carnitine/butyrobetaine antiporter (periplasm) | Gamma-butyrobetaine [cytosol] + L-Carnitine [periplasm] -> L-Carnitine [cytosol] + Gamma-butyrobetaine [periplasm] | several | - | caiT [WP_012368453_1] | -
Cytosine transport in via proton symport (periplasm) | Cytosine [periplasm] + H+ [periplasm] -> Cytosine [cytosol] + H+ [cytosol] | several | - | codB [WP_004248204_1] | -
Crotonobetaine transport via ABC system (periplasm) | ATP [cytosol] + H2O [cytosol] + Crotonobetaine [periplasm] -> ADP [cytosol] + Crotonobetaine [cytosol] + H+ [cytosol] + Phosphate [cytosol] | several | - | proV [WP_004246075_1] and proX [WP_004247424_1] and proW [WP_004252252_1] | -
Cronobetaine outward transport (H+ antiport) | Crotonobetaine [periplasm] + H+ [periplasm] <-> Crotonobetaine [cytosol] + H+ [cytosol] | several | - | proP [WP_004246398_1] or PMI_RS07710 [WP_012368038_1] | -
Cyanate transport via proton symport (periplasm) | Cyanate [periplasm] + H+ [periplasm] -> Cyanate [cytosol] + H+ [cytosol] | several | - | PMI_RS18010 [WP_004248890_1] | -
L-cysteine export via ABC system (cytoplasm to periplasm) | ATP [cytosol] + L-Cysteine [cytosol] + H2O [cytosol] -> ADP [cytosol] + H+ [cytosol] + Phosphate [cytosol] + L-Cysteine [periplasm] | several | 3.6.3.21 | cydC [WP_012367703_1] and cydD [WP_012367704_1] | -
D-cysteine uptake via ABC system (periplasm) | ATP [cytosol] + H2O [cytosol] + D-Cysteine [periplasm] -> ADP [cytosol] + D-Cysteine [cytosol] + H+ [cytosol] + Phosphate [cytosol] | several | - | - | -
L-cysteine export via facilitated transport | L-Cysteine [cytosol] -> L-Cysteine [periplasm] | several | - | PMI_RS13905 [WP_012368518_1] | -
Cytidine transport in via proton symport (periplasm) | Cytidine [periplasm] + H+ [periplasm] <-> Cytidine [cytosol] + H+ [cytosol] | several | - | PMI_RS08990 [WP_004248418_1] or PMI_RS07650 [WP_012368036_1] | -
Deoxyadenosine transport in via proton symport (periplasm) | Deoxyadenosine [periplasm] + H+ [periplasm] -> Deoxyadenosine [cytosol] + H+ [cytosol] | several | - | PMI_RS08990 [WP_004248418_1] | -
D-alanine transport in via proton symport (periplasm) | D-Alanine [periplasm] + H+ [periplasm] -> D-Alanine [cytosol] + H+ [cytosol] | several | - | cycA [WP_004243480_1] | -
M-diaminopimelic acid ABC transport (periplasm) | ATP [cytosol] + H2O [cytosol] + Meso-2,6-Diaminoheptanedioate [periplasm] -> Meso-2,6-Diaminoheptanedioate [cytosol] + ADP [cytosol] + H+ [cytosol] + Phosphate [cytosol] | several | - | - | -
Deoxycytidine transport in via proton symport (periplasm) | Deoxycytidine [periplasm] + H+ [periplasm] -> Deoxycytidine [cytosol] + H+ [cytosol] | several | - | PMI_RS08990 [WP_004248418_1] | -
2-dehydro-3-deoxy-D-gluconate transport via proton symport, reversible (periplasm) | 2-Dehydro-3-deoxy-D-gluconate [periplasm] + H+ [periplasm] <-> 2-Dehydro-3-deoxy-D-gluconate [cytosol] + H+ [cytosol] | several | - | - | -
Dihydroxyacetone transport via facilitated diffusion (periplasm) | Dihydroxyacetone [periplasm] <-> Dihydroxyacetone [cytosol] | several | - | - | -
D-lactate transport via proton symport (periplasm) | H+ [periplasm] + D-Lactate [periplasm] <-> H+ [cytosol] + D-Lactate [cytosol] | several | - | - | -
Deoxy D ribose transport via proton symport periplasm | H+ [periplasm] + Deoxyribose [periplasm] <-> H+ [cytosol] + Deoxyribose [cytosol] | several | - | - | -
D-serine transport in via proton symport (periplasm) | H+ [periplasm] + D-Serine [periplasm] -> H+ [cytosol] + D-Serine [cytosol] | several | - | cycA [WP_004243480_1] | -
Deoxyuridine transport in via proton symport (periplasm) | Deoxyuridine [periplasm] + H+ [periplasm] -> Deoxyuridine [cytosol] + H+ [cytosol] | several | - | PMI_RS08990 [WP_004248418_1] | -
1-deoxy-d-xyluose transport | H+ [periplasm] + 1-deoxy-D-xylulose [periplasm] -> 1-deoxy-D-xylulose [cytosol] + H+ [cytosol] | several | - | - | -
Ethanol reversible transport via diffusion (periplasm) | Ethanol [periplasm] <-> Ethanol [cytosol] | several | - | none (spontaneous) | -
Fructose-6-phosphate transport via phosphate antiport (periplasm) | 2 Phosphate [cytosol] + D-Fructose 6-phosphate [periplasm] -> D-Fructose 6-phosphate [cytosol] + 2 Phosphate [periplasm] | several | - | - | -
Formaldehyde transport via diffusion (periplasm) | Formaldehyde [periplasm] <-> Formaldehyde [cytosol] | several | - | none (spontaneous) | -
Iron (II) transport via ABC system (GTP) (periplasm) | GTP [cytosol] + H2O [cytosol] + Fe2+ [periplasm] -> Fe2+ [cytosol] + GDP [cytosol] + H+ [cytosol] + Phosphate [cytosol] | several | - | ychF [WP_004242658_1] | -
Iron (III) transport via ABC system (GTP) (periplasm) | GTP [cytosol] + H2O [cytosol] + Fe3+ [periplasm] -> Fe3+ [cytosol] + GDP [cytosol] + H+ [cytosol] + Phosphate [cytosol] | several | - | ychF [WP_004242658_1] | -
Enterochelin transport (secretion) | Enterochelin [cytosol] + H+ [periplasm] -> H+ [cytosol] + Enterochelin [periplasm] | several | - | - | -
Ferrioxamine E fe transport via ABC system periplasm | ATP [cytosol] + H2O [cytosol] + Ferrioxamine-E-fe [periplasm] -> ADP [cytosol] + H+ [cytosol] + Phosphate [cytosol] + Ferrioxamine-E-fe [cytosol] | several | - | - | -
Ferrioxamine E facilitated transport periplasm | Ferrioxamine-E [periplasm] <-> Ferrioxamine-E [cytosol] | several | - | - | -
Formamide transport | Formamide [cytosol] <-> Formamide [periplasm] | several | - | - | -
D-fructuronate transport via proton symport, reversible (periplasm) | D-Fructuronate [periplasm] + H+ [periplasm] <-> D-Fructuronate [cytosol] + H+ [cytosol] | several | - | - | -
Fumarate transport via proton symport (3 H) (periplasm) | Fumarate [periplasm] + 3 H+ [periplasm] -> Fumarate [cytosol] + 3 H+ [cytosol] | several | - | PMI_RS12595 [WP_004245722_1] or dcuC [WP_004247593_1] or PMI_RS01890 [WP_026090474_1] | -
Succinate:fumarate antiporter (periplasm) | Succinate [cytosol] + Fumarate [periplasm] <-> Fumarate [cytosol] + Succinate [periplasm] | several | - | PMI_RS12595 [WP_004245722_1] or dcuC [WP_004247593_1] or PMI_RS01890 [WP_026090474_1] | -
Succintate transport via proton symport (3 H) (periplasm) | 3 H+ [periplasm] + Succinate [periplasm] -> 3 H+ [cytosol] + Succinate [cytosol] | several | - | PMI_RS12595 [WP_004245722_1] or PMI_RS01890 [WP_026090474_1] | -
Sn-glycerol-3-phosphocholine transport via ABC system (periplasm) | ATP [cytosol] + H2O [cytosol] + Sn-Glycero-3-phosphocholine [periplasm] -> ADP [cytosol] + Sn-Glycero-3-phosphocholine [cytosol] + H+ [cytosol] + Phosphate [cytosol] | several | - | ugpA [WP_004245374_1] and ugpC [WP_012368824_1] and ugpE [WP_012368825_1] and ugpB [WP_012368826_1] | -
Sn-glycerol-3-phosphoethanolamine transport via ABC system (periplasm) | ATP [cytosol] + H2O [cytosol] + Sn-Glycero-3-phosphoethanolamine [periplasm] -> ADP [cytosol] + Sn-Glycero-3-phosphoethanolamine [cytosol] + H+ [cytosol] + Phosphate [cytosol] | several | - | ugpA [WP_004245374_1] and ugpC [WP_012368824_1] and ugpE [WP_012368825_1] and ugpB [WP_012368826_1] | -
Sn-glycerol-3-phosphoglycerol transport via ABC system (periplasm) | ATP [cytosol] + H2O [cytosol] + Glycerophosphoglycerol [periplasm] -> ADP [cytosol] + Glycerophosphoglycerol [cytosol] + H+ [cytosol] + Phosphate [cytosol] | several | - | ugpA [WP_004245374_1] and ugpC [WP_012368824_1] and ugpE [WP_012368825_1] and ugpB [WP_012368826_1] | -
Sn-glycerol-3-phosphoethanolamine transport via ABC system (periplasm) | ATP [cytosol] + H2O [cytosol] + Sn-Glycero-3-phospho-1-inositol [periplasm] -> ADP [cytosol] + Sn-Glycero-3-phospho-1-inositol [cytosol] + H+ [cytosol] + Phosphate [cytosol] | several | - | ugpA [WP_004245374_1] and ugpC [WP_012368824_1] and ugpE [WP_012368825_1] and ugpB [WP_012368826_1] | -
Sn-glycerol-3-phosphoserine transport via ABC system (periplasm) | ATP [cytosol] + H2O [cytosol] + Glycerophosphoserine [periplasm] -> ADP [cytosol] + Glycerophosphoserine [cytosol] + H+ [cytosol] + Phosphate [cytosol] | several | - | ugpA [WP_004245374_1] and ugpC [WP_012368824_1] and ugpE [WP_012368825_1] and ugpB [WP_012368826_1] | -
Glucose-6-phosphate transport via phosphate antiport (periplasm) | 2 Phosphate [cytosol] + D-Glucose 6-phosphate [periplasm] -> D-Glucose 6-phosphate [cytosol] + 2 Phosphate [periplasm] | several | - | - | -
D-galactonate transport via proton symport (periplasm) | D-Galactonate [periplasm] + H+ [periplasm] -> D-Galactonate [cytosol] + H+ [cytosol] | several | - | - | -
D-galactarte transport via proton symport, reversible (periplasm) | D-Galactarate [periplasm] + H+ [periplasm] <-> D-Galactarate [cytosol] + H+ [cytosol] | several | - | - | -
Galactitol transport via PEP:Pyr PTS (periplasm) | Phosphoenolpyruvate [cytosol] + Galactitol [periplasm] -> Galactitol 1-phosphate [cytosol] + Pyruvate [cytosol] | several | - | - | -
D-galacturonate transport via proton symport, reversible (periplasm) | D-Galacturonate [periplasm] + H+ [periplasm] <-> D-Galacturonate [cytosol] + H+ [cytosol] | several | - | - | -
D-Glucosamine 6-phosphate transport via phosphate antiport (periplasm) | 2 Phosphate [cytosol] + D-Glucosamine 6-phosphate [periplasm] -> D-Glucosamine 6-phosphate [cytosol] + 2 Phosphate [periplasm] | several | - | - | -
D-glucosamine transport via PEP:Pyr PTS (periplasm) | Phosphoenolpyruvate [cytosol] + D-Glucosamine [periplasm] -> D-Glucosamine 6-phosphate [cytosol] + Pyruvate [cytosol] | several | - | - | -
D-gluconate transport via proton symport, reversible (periplasm) | D-Gluconate [periplasm] + H+ [periplasm] <-> D-Gluconate [cytosol] + H+ [cytosol] | several | - | dsdX [WP_004245014_1] or gntU [WP_004245814_1] | -
D-glucose transport via PEP:Pyr PTS (periplasm) | Phosphoenolpyruvate [cytosol] + D-Glucose [periplasm] -> D-Glucose 6-phosphate [cytosol] + Pyruvate [cytosol] | several | - | (ptsH [WP_004243798_1] and crr [WP_004243800_1]) or (ptsH [WP_004243798_1] and crr [WP_004243800_1] and ptsG [WP_004249509_1]) or (ptsH [WP_004243798_1] and ptsI [WP_004243799_1] and crr [WP_004243800_1] and PMI_RS14745 [WP_004246679_1]) or (ptsH [WP_004243798_1] and ptsI [WP_004243799_1] and crr [WP_004243800_1] and ptsG [WP_004249509_1]) | -
L-glutamate transport via ABC system (periplasm) | ATP [cytosol] + H2O [cytosol] + L-Glutamate [periplasm] -> ADP [cytosol] + L-Glutamate [cytosol] + H+ [cytosol] + Phosphate [cytosol] | several | 3.6.3.21 | PMI_RS02155 [WP_004246040_1] and gltK [WP_004246042_1] and PMI_RS02140 [WP_004246043_1] and PMI_RS02150 [WP_004247440_1] | -
4-aminobutyrate/glutamate antiport (periplasm) | 4-Aminobutanoate [cytosol] + L-Glutamate [periplasm] <-> L-Glutamate [cytosol] + 4-Aminobutanoate [periplasm] | several | - | gadC [WP_004250983_1] | -
Na+/glutamate symport (periplasm) | L-Glutamate [periplasm] + Sodium [periplasm] -> L-Glutamate [cytosol] + Sodium [cytosol] | several | - | gltS [WP_004246816_1] | -
Glyceraldehyde facilitated diffusion (periplasm) | D-Glyceraldehyde [periplasm] <-> D-Glyceraldehyde [cytosol] | several | - | PMI_RS15880 [WP_004246421_1] | -
Glycine betaine transport via proton symport (periplasm) | Glycine betaine [periplasm] + H+ [periplasm] -> Glycine betaine [cytosol] + H+ [cytosol] | several | - | proP [WP_004246398_1] | -
Sn-Glycerol 2-phosphate transport via ABC system (periplasm) | ATP [cytosol] + H2O [cytosol] + Glycerol 2-phosphate [periplasm] -> ADP [cytosol] + Glycerol 2-phosphate [cytosol] + H+ [cytosol] + Phosphate [cytosol] | several | - | ugpA [WP_004245374_1] and ugpC [WP_012368824_1] and ugpE [WP_012368825_1] and ugpB [WP_012368826_1] | -
Sn-Glycerol 3-phosphate transport via ABC system (periplasm) | ATP [cytosol] + H2O [cytosol] + Glycerol 3-phosphate [periplasm] -> ADP [cytosol] + Glycerol 3-phosphate [cytosol] + H+ [cytosol] + Phosphate [cytosol] | several | 3.6.3.20 | ugpA [WP_004245374_1] and ugpC [WP_012368824_1] and ugpE [WP_012368825_1] and ugpB [WP_012368826_1] | -
Glycerol-3-phosphate : phosphate antiporter (periplasm) | Phosphate [cytosol] + Glycerol 3-phosphate [periplasm] -> Glycerol 3-phosphate [cytosol] + Phosphate [periplasm] | several | - | glpT [WP_004245406_1] | -
D-glycerate transport via proton symport, reversible (periplasm) | (R)-Glycerate [periplasm] + H+ [periplasm] <-> (R)-Glycerate [cytosol] + H+ [cytosol] | several | - | - | -
Glycolate transport via sodium symport (periplasm) | Glycolate [periplasm] + Sodium [periplasm] -> Glycolate [cytosol] + Sodium [cytosol] | several | - | PMI_RS15035 [WP_004246620_1] | -
Glycerol transport via channel (periplasm) | Glycerol [cytosol] <-> Glycerol [periplasm] | several | - | PMI_RS15880 [WP_004246421_1] (can also be spontaneous) | -
Glycine transport in via proton symport (periplasm) | Glycine [periplasm] + H+ [periplasm] -> Glycine [cytosol] + H+ [cytosol] | several | - | cycA [WP_004243480_1] | -
Glycine transport in via sodium symport (periplasm) | Glycine [periplasm] + Sodium [periplasm] -> Glycine [cytosol] + Sodium [cytosol] | several | - | PMI_RS07815 [WP_004243466_1] | -
Glutathione export via ABC system (cytoplasm to periplasm) | ATP [cytosol] + Reduced glutathione [cytosol] + H2O [cytosol] -> ADP [cytosol] + H+ [cytosol] + Phosphate [cytosol] + Reduced glutathione [periplasm] | several | - | PMI_RS00605 [WP_012367482_1] or (cydC [WP_012367703_1] and cydD [WP_012367704_1]) | -
Guanine transport in via proton symport (periplasm) | Guanine [periplasm] + H+ [periplasm] -> Guanine [cytosol] + H+ [cytosol] | several | - | PMI_RS14175 [WP_012368529_1] | -
Guanine transport via diffusion (periplasm) | Guanine [periplasm] <-> Guanine [cytosol] | several | - | - | -
H2O transport via diffusion (periplasm) | H2O [periplasm] <-> H2O [cytosol] | several | - | none (spontaneous) | -
H2s transport (periplasm) | Hydrogen sulfide [cytosol] -> Hydrogen sulfide [periplasm] | several | - | none (spontaneous) | -

Subsystem: Transport, Inner Membrane